# DNA replication - Actinoplanes sp. L3-i22
KEGG pathway actl03030
Organism: Actinoplanes sp. L3-i22 (Prokaryotes > Bacteria > Actinomycetota > Actinoplanes)
Genes are placed on KEGG's reference pathway by orthology. The organism may not use every step.
Only part of this genome's gene assignments is listed here.
Class: Genetic Information Processing > Replication and repair

A complex network of interacting proteins and enzymes is required for DNA replication. Generally, DNA replication follows a multistep enzymatic pathway. At the DNA replication fork, a DNA helicase (DnaB or MCM complex) precedes the DNA synthetic machinery and unwinds the duplex parental DNA in cooperation with the SSB or RPA. On the leading strand, replication occurs continuously in a 5 to 3 direction, whereas on the lagging strand, DNA replication occurs discontinuously by synthesis and joining of short Okazaki fragments. In prokaryotes, the leading strand replication apparatus consists of a DNA polymerase (pol III core), a sliding clamp (beta), and a clamp loader (gamma delta complex). The DNA primase (DnaG) is needed to form RNA primers. Normally, during replication of the lagging-strand DNA template, an RNA primer is removed either by an RNase H or by the 5 to 3 exonuclease activity of DNA pol I, and the DNA ligase joins the Okazaki fragments. In eukaryotes, three DNA polymerases (alpha, delta, and epsilon) have been identified. DNA primase forms a permanent complex with DNA polymerase alpha. PCNA and RFC function as a clamp and a clamp loader. FEN 1 and RNase H1 remove the RNA from the Okazaki fragments and DNA ligase I joins the DNA.

Genes
  ligA2 (L3i22_038310): DNA ligase 2 [K01972; EC 6.5.1.2]
  ligA (L3i22_097160): DNA ligase A [K01972; EC 6.5.1.2]
  dnaB (L3i22_106930): replicative DNA helicase [K02314; EC 5.6.2.3]
  dnaG (L3i22_013720): DNA primase [K02316; EC 2.7.7.101]
  L3i22_017810: DNA polymerase (POL I) [K02335; EC 2.7.7.7]
  dnaE (L3i22_017280): DNA polymerase III subunit alpha [K02337; EC 2.7.7.7]
  dnaN (L3i22_000020): DNA polymerase III subunit beta [K02338; EC 2.7.7.7]
  holA (L3i22_013030): hypothetical protein [K02340; EC 2.7.7.7]
  holB (L3i22_002860): DNA polymerase III subunit delta' [K02341; EC 2.7.7.7]
  dnaQ (L3i22_016040): DNA polymerase III subunit epsilon [K02342; EC 2.7.7.7]
  L3i22_038900: hypothetical protein [K02342; EC 2.7.7.7]
  L3i22_061240: hypothetical protein [K02342; EC 2.7.7.7]
  L3i22_089790: hypothetical protein [K02342; EC 2.7.7.7]
  L3i22_011850: hypothetical protein [K03111]
  ssb (L3i22_106980): single-stranded DNA-binding protein [K03111]
  rnhA (L3i22_091660): ribonuclease H [K03469; EC 3.1.26.4]
  rnhB (L3i22_095940): ribonuclease HII [K03470; EC 3.1.26.4]
  L3i22_014800: bifunctional RNase H/acid phosphatase [K22316; EC 3.1.26.4, 3.1.3.73]
